blankName (JBiaggi/GECKO): genome-scale metabolic model of Yarrowia lipolytica CLIB122
File ecJFYL07_pooled.xml in the GitHub repository JBiaggi/GECKO.
This file was generated using the exportModel function in RAVEN Toolbox 2 and OutputSBML in libSBML

The model has 3962 reactions, 2582 metabolites and 905 genes. Metabolites by compartment: cytoplasm 1474, mitochondrion 283, extracellular 160, peroxisome 125, endoplasmic reticulum membrane 110, endoplasmic reticulum 87, lipid particle 86, Golgi 61, cell envelope 53, mitochondrial membrane 47, nucleus 45, vacuole 18, vacuolar membrane 17, Golgi membrane 16.

Subsystems (reactions, genes):
- Reactions with no subsystem: 1000, 894
- Transport, extracellular: 246, 0
- Transport, mitochondrion: 157, 0
- Exchange: 151, 1
- Purine metabolism: 134, 56
- Fatty acid degradation: 127, 16
- Transport, ER membrane: 108, 0
- Pyrimidine metabolism: 105, 31
- Sphingolipid metabolism: 89, 11
- Transport, ER to Golgi: 80, 0
- Inositol phosphate metabolism: 79, 27
- Transport, peroxisome: 74, 0
- Alkane metabolism: 71, 15
- Glycerophospholipid metabolism: 68, 28
- Transport, nucleus: 60, 0
- Transport, lipid particle: 56, 0
- Terpenoid backbone biosynthesis: 55, 9
- Steroid biosynthesis: 54, 18
- Fatty acid elongation: 48, 13
- Transport, ER membrane to lipid particle: 48, 0
- Arginine and proline metabolism: 47, 28
- Fatty acid metabolism: 44, 15
- Glycolysis/Gluconeogenesis: 42, 27
- Transport, envelope: 42, 0
- Glycerolipid metabolism: 41, 27
- Transport, ER: 40, 0
- Glycine, serine and threonine metabolism: 39, 23
- Phenylalanine, tyrosine and tryptophan biosynthesis: 38, 18
- Valine, leucine and isoleucine biosynthesis: 31, 13
- Glyoxylate and dicarboxylate metabolism: 31, 17
- One carbon pool by folate: 29, 11
- Aminoacyl-tRNA biosynthesis: 29, 26
- Nicotinate and nicotinamide metabolism: 28, 15
- Citrate cycle (TCA cycle): 27, 21
- Cysteine and methionine metabolism: 26, 19
- Fatty acid biosynthesis: 25, 9
- Transport, vacuole: 24, 3
- Pentose and glucuronate interconversions: 23, 14
- Amino sugar and nucleotide sugar metabolism: 22, 16
- Alanine, aspartate and glutamate metabolism: 22, 10
- Transport, ER membrane to cell envelope: 22, 0
- Pyruvate metabolism: 20, 15
- Model specific: 19, 0
- Pentose phosphate pathway: 18, 11
- Lysine biosynthesis: 18, 10
- Transport, mitochondrial membrane: 18, 0
- Folate biosynthesis: 17, 9
- Starch and sucrose metabolism: 17, 19
- Glutathione metabolism: 17, 11
- Glycosylphosphatidylinositol (GPI)-anchor biosynthesis: 16, 9
- Fructose and mannose metabolism: 16, 10
- Transport, vacuolar membrane: 14, 0
- Transport, ER membrane to vacuolar membrane: 14, 0
- Methane metabolism: 14, 12
- Porphyrin and chlorophyll metabolism: 13, 14
- Oxidative phosphorylation: 13, 41
- Tryptophan metabolism: 12, 8
- Pantothenate and CoA biosynthesis: 12, 11
- Transport, Golgi membrane: 12, 0
- Transport, mitochondrion to mitochondrial membrane: 12, 0
- Arachidonic acid metabolism: 12, 1
- Riboflavin metabolism: 11, 9
- Ubiquinone and other terpenoid-quinone biosynthesis: 11, 10
- Transport, Golgi: 10, 0
- N-Glycan biosynthesis: 10, 10
- Histidine metabolism: 10, 8
- Galactose metabolism: 9, 5
- Thiamine metabolism: 9, 4
- Transport, ER membrane to Golgi membrane: 9, 0
- Sulfur metabolism: 8, 10
- Transport, ER membrane to mitochondrial membrane: 8, 0
- Vitamin B6 metabolism: 7, 3
- Transport, ER to ER membrane: 7, 0
- Propanoate metabolism: 6, 5
- Biotin metabolism: 6, 3
- Valine, leucine and isoleucine degradation: 6, 6
- Nitrogen metabolism: 5, 0
- Synthesis and degradation of ketone bodies: 5, 2
- ATPase: 4, 14
- beta-Alanine metabolism: 4, 4
- Thioredoxin: 4, 5
- Lysine degradation: 4, 3
- Butanoate metabolism: 3, 3
- Phenylalanine metabolism: 3, 3
- Exchange and demand reactions: 3, 0
- Fatty acid desaturation: 2, 1
- Transport, ER membrane to nucleus: 2, 0
- C5-branched dibasic acid metabolism: 2, 2
- Carbon metabolism: 2, 1
- Taurine and hypotaurine metabolism: 1, 1
- Polyprenyl biosynthesis: 1, 1
- Transport, golgi: 1, 0
- Maintenance: 1, 1
- Diphtamide biosynthesis: 1, 1
- Cysteine and methionine metabolism, one carbon pool by folate: 1, 1

Biomass reaction biomass pseudoreaction: 21.2862 ATP + protein + lipids + carbohydrate + DNA + RNA + ion + 21.2862 H2O => 21.2862 H+_p+1 + biomass + 21.2862 ADP + 21.2862 phosphate